Histidine degradation in Mus musculus
Subsystem of mitoMAP (conservative Mouse-GEM GPR patch) (james-os/Metabolic-pipeline), a genome-scale metabolic model of Mus musculus. It holds 4 reactions and 8 genes.

1. HISD L-Histidine --> Urocanate + Ammonia
   L-Histidine → Ammonia + Urocanate  (cytosol)
   Genes: Hal or ENSG00000084110

2. URCN Urocanate + H2O --> 4-Imidazolone-5-propanoate, EC 4.2.1.49
   H2O + Urocanate → 4-Imidazolone-5-propanoate  (cytosol)
   Genes: Uroc1 or ENSG00000159650

3. IZPN 4-Imidazolone-5-propanoate + H2O --> N-Formimino-L-glutamate, EC 3.5.2, 3.5.2.7
   4-Imidazolone-5-propanoate + H2O → N-Formimino-L-glutamate + H  (cytosol)
   Genes: Amdhd1 or ENSG00000139344

4. GluForTx 5-Formiminotetrahydrofolate + L-Glutamate --> Tetrahydrofolate + N-Formimino-L-glutamate, EC 2.1.2.5, 4.3.1.4
   N-Formimino-L-glutamate + H + Tetrahydrofolate ⇌ 5-Formiminotetrahydrofolate + L-Glutamate  (cytosol)
   Genes: Ftcd or ENSG00000160282